AGORA2 Tyzzerella nov ERR171258: Reactions with no subsystem
Organism: Tyzzerella nov ERR171258
5 reactions and 15 genes.

reaction | equation | compartment | EC | gene rule | PMID
ATPS4: ATP synthase (four protons for one ATP) | ADP [cytosol] + 4 proton [extracellular space] + hydrogenphosphate [cytosol] -> ATP [cytosol] + Water [cytosol] + 3 proton [cytosol] | several | 3.6.3.14 | (ERR171258.contigs.RAST.CDS.502 or ERR171258.contigs.RAST.CDS.2163) and unknown gene and (ERR171258.contigs.RAST.CDS.2165 or ERR171258.contigs.RAST.CDS.500) and (ERR171258.contigs.RAST.CDS.2166 or ERR171258.contigs.RAST.CDS.499) and unknown gene and (ERR171258.contigs.RAST.CDS.503 or ERR171258.contigs.RAST.CDS.2162) and unknown gene and (ERR171258.contigs.RAST.CDS.501 or ERR171258.contigs.RAST.CDS.2164) and unknown gene | -
CYTBD: cytochrome oxidase bd (ubiquinol-8: 2 protons) | 2 proton [cytosol] + 0.5 O2 [cytosol] + Ubiquinol-8 [cytosol] -> Water [cytosol] + 2 proton [extracellular space] + Ubiquinone-8 [cytosol] | several | 1.10.3.14 | ERR171258.contigs.RAST.CDS.1159 and (ERR171258.contigs.RAST.CDS.1160 or ERR171258.contigs.RAST.CDS.1621) and unknown genes | -
NTRIR2x: nitrite Reductase (NADH) | 5 proton + 3 Nicotinamide adenine dinucleotide - reduced + Nitrite -> 2 Water + 3 Nicotinamide adenine dinucleotide + Ammonium | cytosol | 1.7.1.15 | ERR171258.contigs.RAST.CDS.1805 or ERR171258.contigs.RAST.CDS.1804 | -
NTRIR2y: Nitrite reductase (NADP) | 5 proton + 3 Nicotinamide adenine dinucleotide phosphate - reduced + Nitrite -> 2 Water + 3 Nicotinamide adenine dinucleotide phosphate + Ammonium | cytosol | 1.7.1.4 | ERR171258.contigs.RAST.CDS.1805 or ERR171258.contigs.RAST.CDS.1804 | -
bio1 | 0.0030965 10-Formyltetrahydrofolate + 0.0030965 2-Demethylmenaquinone 8 + 0.0030965 5-Methyltetrahydrofolate + 0.0030965 acyl carrier protein + 0.025011 Peptidoglycan polymer (n subunits) + 0.0030965 Adenosylcobalamin + 0.42793 L-alanine + 0.0030965 S-Adenosyl-L-methionine + 0.2467 L-arginine + 0.20083 L-asparagine + 0.20083 L-aspartate + 40.1102 ATP + 0.0030965 calcium(2+) + 0.0030965 Chloride + 0.010648 cardiolipin (tetraoctadecanoyl, n-C18:0) + 0.010648 cardiolipin (14-methyl-hexadecanoyl, anteiso-C17) + 0.010648 cardiolipin (15-methyl-hexadecanoyl, iso-C17) + 0.0030965 Coenzyme A + 0.0030965 Co2+ + 0.084104 CTP + 0.0030965 Cu2+ + 0.076147 L-cysteine + 0.019149 dATP + 0.012896 dCTP + 0.012896 dGTP + DNA replication + 0.019149 dTTP + 0.0030965 Flavin adenine dinucleotide oxidized + 0.0030965 Fe2+ + 0.0030965 Fe3+ + 0.21909 L-glutamine + 0.21909 L-glutamate + 0.50987 Glycine + 0.001806 glycerol teichoic acid (n=45), linked, unsubstituted + 0.001806 glycerol teichoic acid (n=45), linked, D-ala substituted + 0.001806 glycerol teichoic acid (n=45), linked, glucose substituted + 0.0030965 Reduced glutathione + 0.13541 GTP + 35.5403 Water + 0.079264 L-histidine + 0.2418 L-isoleucine + 0.0030965 potassium + 0.37539 L-leucine + 0.28544 L-lysine + 0.1278 L-methionine + 0.0030965 magnesium + 0.0030965 Mn2+ + 0.0030965 Menaquinone 8 + 0.0030965 Nicotinamide adenine dinucleotide + 0.0030965 Nicotinamide adenine dinucleotide phosphate + 0.010648 phosphatidylethanolamine (dioctadecanoyl, n-C18:0) + 0.010648 Phosphatidylethanolamine (14-methyl-hexadecanoyl, anteiso-C17) + 0.010648 Phosphatidylethanolamine (15-methyl-hexadecanoyl, iso-C17) + 0.010648 Phosphatidylglycerol (dioctadecanoyl, n-C18:0) + 0.010648 Phosphatidylglycerol (14-methyl-hexadecanoyl, anteiso-C17) + 0.010648 Phosphatidylglycerol (15-methyl-hexadecanoyl, iso-C17) + 0.15452 L-phenylalanine + 0.0030965 Protoheme + 0.18435 L-proline + Protein biosynthesis + 0.0030965 Putrescine + 0.0030965 Pyridoxal 5-phosphate + 0.0030965 Ubiquinone-8 + 0.0030965 Riboflavin + RNA transcription + 0.17946 L-serine + 0.0030965 Siroheme + 0.0030965 sulfate + 0.0030965 Spermidine + 0.001885 minor teichoic acid (acetylgalactosamine glucose phosphate, n=30) + 0.0030965 5,6,7,8-Tetrahydrofolate + 0.0030965 Thiamine diphosphate + 0.21107 L-threonine + 0.047202 L-tryptophan + 0.12068 L-tyrosine + 0.025011 Undecaprenyl diphosphate + 0.090832 UTP + 0.35223 L-valine + 0.0030965 Zinc -> 0.025011 Peptidoglycan polymer (n-1 subunits) + 40 ADP + 0.0030965 apoprotein + Produced biomass + 0.0030965 Cobinamide + 0.0030965 5,6-Dimethylbenzimidazole + 40 proton + 39.9969 hydrogenphosphate + 0.48461 Diphosphate | cytosol | - | - | -